filtered-Reactions.tbl (DriesClose/Validation-PaRMMoSaHN): peptidoglycan maturation (meso-diaminopimelate containing)
Organism: an organism or community that the file does not name
5 reactions and 1 gene.

1. murein D,D-carboxypeptidase (murein5p5p) (periplasm) (rxn08892_c0), EC 3.4.16.4
   H2O + two linked disacharide pentapeptide murein units (uncrosslinked, middle of chain) ⇌ D-Alanine + two linked disacharide pentapeptide and tetrapeptide murein units (uncrosslinked, middle of chain)  (cytosol)
   Genes: OCPOBL_00045

2. murein D,D-carboxypeptidase (murein5px4p) (periplasm) (rxn08890_c0), EC 3.4.16.4
   D-Alanine + two disacharide linked murein units, tetrapeptide corsslinked tetrapeptide (A2pm->D-ala) (middle of chain) → H2O + two disacharide linked murein units, pentapeptide crosslinked tetrapeptide (A2pm->D-ala) (middle of chain)  (cytosol)
   Genes: OCPOBL_00045

3. murein D,D-carboxypeptidase (murein5px4px4p) (periplasm) (rxn08891_c0), EC 3.4.16.4
   D-Alanine + three disacharide linked murein units (tetrapeptide crosslinked tetrapeptide (A2pm->D-ala) & tetrapeptide corsslinked tetrapeptide (A2pm->D-ala)) (middle of chain) → H2O + three disacharide linked murein units (pentapeptide crosslinked tetrapeptide (A2pm->D-ala) tetrapeptide corsslinked tetrapeptide (A2pm->D-ala)) (middle of chain)  (cytosol)
   Genes: OCPOBL_00045

4. murein D,D-carboxypeptidase (murein5p4p) (periplasm) (rxn08893_c0), EC 3.4.16.4
   H2O + two linked disacharide pentapeptide and tetrapeptide murein units (uncrosslinked, middle of chain) ⇌ D-Alanine + two linked disacharide tetrapeptide murein units (uncrosslinked, middle of chain)  (cytosol)
   Genes: OCPOBL_00045

5. murein D,D-carboxypeptidase (murein5p3p) (periplasm) (rxn08894_c0), EC 3.4.16.4
   H2O + two linked disacharide pentapeptide and tripeptide murein units (uncrosslinked, middle of chain) ⇌ D-Alanine + two linked disacharide tetrapeptide and tripeptide murein units (uncrosslinked, middle of chain)  (cytosol)
   Genes: OCPOBL_00045